Fructose and mannose metabolism in Methanoregula boonei (strain 6A8)
Subsystem of Path2Models BMID000000141248, a genome-scale metabolic model of Methanoregula boonei (strain 6A8). It holds 13 reactions and 24 genes.
The model assigns no subsystems; reactions are grouped by the KEGG pathway of their KEGG reaction, so a group may be only a fragment of its pathway. Arrows are two-way because the pipeline did not curate directions.

- D-fructofuranose 1,6-bisphosphate(4-) ⇌ D-glyceraldehyde 3-phosphate + glycerone phosphate in the intracellular. D-fructose-1,6-bisphosphate D-glyceraldehyde-3-phosphate-lyase (glycerone-phosphate-forming) (EC 4.1.2.13), encoded by MBOO_RS08150 or MBOO_RS08155 or MBOO_RS08415 or fbp or MetaCyc_GH2T_1640_MONOMER or MetaCyc_GH2T_1586_MONOMER or MetaCyc_GH2T_1587_MONOMER.
- glycerone phosphate ⇌ D-glyceraldehyde 3-phosphate in the intracellular. D-glyceraldehyde-3-phosphate aldose-ketose-isomerase (EC 5.3.1.1), encoded by tpiA or MetaCyc_GH2T_1602_MONOMER.
- D-glyceraldehyde + glycerone phosphate ⇌ D-fructofuranose 1-phosphate(2-) in the intracellular. D-Fructose 1-phosphate D-glyceraldehyde-3-phosphate-lyase (EC 4.1.2.13), encoded by MBOO_RS08150 or MBOO_RS08155 or MBOO_RS08415 or fbp or MetaCyc_GH2T_1586_MONOMER or MetaCyc_GH2T_1587_MONOMER.
- (S)-lactaldehyde + glycerone phosphate ⇌ L-fuculose 1-phosphate(2-) in the intracellular. L-Fuculose-1-phosphate lactaldehyde-lyase (EC 4.1.2.17), encoded by MBOO_RS09375 or MetaCyc_GH2T_1833_MONOMER.
- H(+) + D-fructofuranose 1,6-bisphosphate(4-) + ADP ⇌ ATP + beta-D-fructofuranose 6-phosphate(2-) in the intracellular. ATP:D-fructose-6-phosphate 1-phosphotransferase (EC 2.7.1.11), encoded by MBOO_RS10115 or MBOO_RS07980 or MBOO_RS08410 or fbp or MetaCyc_GH2T_1980_MONOMER.
- H2O + D-fructofuranose 1,6-bisphosphate(4-) ⇌ beta-D-fructofuranose 6-phosphate(2-) + phosphate in the intracellular. D-Fructose-1,6-bisphosphate 1-phosphohydrolase (EC 3.1.3.11), encoded by MBOO_RS08410 or fbp or MBOO_RS07980 or MBOO_RS10115 or MetaCyc_GH2T_1639_MONOMER.
- beta-D-fructofuranose 6-phosphate(2-) ⇌ D-mannopyranose 6-phosphate(2-) in the intracellular. D-mannose-6-phosphate aldose-ketose-isomerase (EC 5.3.1.8), encoded by MBOO_RS12770 or MetaCyc_GH2T_2500_MONOMER.
- alpha-D-mannose 1-phosphate(2-) ⇌ D-mannopyranose 6-phosphate(2-) in the intracellular. D-mannose 6-phosphate 1,6-phosphomutase (EC 5.4.2.8), encoded by glmM or MetaCyc_GH2T_727_MONOMER.
- H(+) + D-fructofuranose 1,6-bisphosphate(4-) + phosphate ⇌ diphosphate(3-) + beta-D-fructofuranose 6-phosphate(2-) in the intracellular. diphosphate:D-fructose-6-phosphate 1-phosphotransferase (EC 2.7.1.90), encoded by MBOO_RS07980 or MBOO_RS08410 or fbp or MBOO_RS10115.
- H(+) + GTP + alpha-D-mannose 1-phosphate(2-) ⇌ diphosphate(3-) + GDP-alpha-D-mannose in the intracellular. GTP:alpha-D-mannose-1-phosphate guanylyltransferase (EC 2.7.7.13), encoded by MBOO_RS09890 or MBOO_RS12770 or MetaCyc_GH2T_2500_MONOMER.
- H2O + GDP-4-dehydro-6-deoxy-alpha-D-mannose(2-) ⇌ GDP-alpha-D-mannose in the intracellular. GDP-mannose 4,6-hydro-lyase (GDP-4-dehydro-6-deoxy-D-mannose-forming) (EC 4.2.1.47), encoded by gmd or MetaCyc_GH2T_1792_MONOMER.
- H(+) + GDP-alpha-D-mannose + phosphate ⇌ H(+) + GDP(2-) + alpha-D-mannose 1-phosphate(2-) in the intracellular. GDP:D-mannose-1-phosphate guanylyltransferase (EC 2.7.7.22), encoded by MBOO_RS09890 or MBOO_RS12770 or MetaCyc_GH2T_2500_MONOMER.
- H2O + 2 NAD(+) + GDP-alpha-D-mannose ⇌ 3 H(+) + 2 NADH(2-) + GDP-D-mannuronate in the intracellular. GDP-D-mannose:NAD+ 6-oxidoreductase (EC 1.1.1.132), encoded by MetaCyc_GH2T_1866_MONOMER.

Genes: MBOO_RS08150, MBOO_RS08155, MBOO_RS08415, fbp, MetaCyc_GH2T_1640_MONOMER, MetaCyc_GH2T_1586_MONOMER, MetaCyc_GH2T_1587_MONOMER, tpiA, MetaCyc_GH2T_1602_MONOMER, MBOO_RS10115, MBOO_RS07980, MBOO_RS08410, MetaCyc_GH2T_1980_MONOMER, MetaCyc_GH2T_1639_MONOMER, MBOO_RS12770, MetaCyc_GH2T_2500_MONOMER, glmM, MetaCyc_GH2T_727_MONOMER, gmd, MetaCyc_GH2T_1792_MONOMER, MBOO_RS09890, MBOO_RS09375, MetaCyc_GH2T_1833_MONOMER, MetaCyc_GH2T_1866_MONOMER